Organism: Homo sapiens
Category: Metabolite Pathway / Metabolic

Summary
A triglyceride (TG, triacylglycerol, TAG, or triacylglyceride) is an ester derived from glycerol and three fatty acids. Triglycerides are the main constituents of body fat in humans and other animals, as well as vegetable fat. They are also present in the blood to enable the bidirectional transference of adipose fat and blood glucose from the liver, and are a major component of human skin oils. (Wikipedia) De novo biosynthesis of triglycerides is also known as the phosphatidic acid pathway, and it is mainly associated with the liver and adipose tissue. All membrane-localized enzymes are coloured dark green in the image. First, dihydroxyacetone phosphate (or glycerone phosphate) from glycolysis is used by the cytosolic enzyme glycerol-3-phosphate dehydrogenase [NAD(+)] to synthesize sn-glycerol 3-phosphate. Second, the mitochondrial outer membrane enzyme glycerol-3-phosphate acyltransferase esterifies an acyl-group to the sn-1 position of sn-glycerol 3-phosphate to form 1-acyl-sn-glycerol 3-phosphate (lysophosphatidic acid or LPA). The next three steps are localized to the endoplasmic reticulum membrane. The enzyme 1-acyl-sn-glycerol-3-phosphate acyltransferase converts LPA into phosphatidic acid (1,2-diacyl-sn-glycerol 3-phosphate) by esterifying an acyl-group to the sn-2 position of the glycerol backbone. Next, magnesium-dependent phosphatidate phosphatase catalyzes the conversion of phosphatidic acid into diacylglycerol. Last, the enzyme diacylglycerol O-acyltransferase synthesizes triacylglycerol from diacylglycerol and a fatty acyl-CoA.

Proteins
Glycerol-3-phosphate acyltransferase 1, mitochondrial (GPAM, Q9HCL2); Glycerol-3-phosphate dehydrogenase [NAD(+)], cytoplasmic (GPD1, P21695); 1-acyl-sn-glycerol-3-phosphate acyltransferase alpha (AGPAT1, Q99943); Diacylglycerol O-acyltransferase 1 (DGAT1, O75907); Phosphatidate phosphatase LPIN1 (LPIN1, Q14693)

Metabolites
Coenzyme A; DG(20:2(11Z,14Z)/14:1(9Z)/0:0); Dihomo-gamma-Linolenoyl-CoA; Dihydroxyacetone phosphate; Eicosadienoyl-CoA; Glycerol 3-phosphate; Hydrogen Ion; LPA(20:2(11Z,14Z)/0:0); Myristoleoyl-CoA; NAD; NADH; PA(20:2(11Z,14Z)/14:1(9Z)); Phosphate; TG(20:2(11Z,14Z)/14:1(9Z)/20:3(8Z,11Z,14Z)); Water

Reactions and transport
1. NADH + Dihydroxyacetone phosphate + Hydrogen Ion => NAD + Glycerol 3-phosphate; catalyst: Glycerol-3-phosphate dehydrogenase [NAD(+)], cytoplasmic (GPD1)
2. Eicosadienoyl-CoA + Glycerol 3-phosphate => Coenzyme A + LPA(20:2(11Z,14Z)/0:0); catalyst: Glycerol-3-phosphate acyltransferase 1, mitochondrial (GPAM)
3. Myristoleoyl-CoA + LPA(20:2(11Z,14Z)/0:0) => Coenzyme A + PA(20:2(11Z,14Z)/14:1(9Z)); catalyst: 1-acyl-sn-glycerol-3-phosphate acyltransferase alpha (AGPAT1)
4. PA(20:2(11Z,14Z)/14:1(9Z)) + Water => DG(20:2(11Z,14Z)/14:1(9Z)/0:0) + Phosphate; catalyst: Phosphatidate phosphatase LPIN1 (LPIN1)
5. DG(20:2(11Z,14Z)/14:1(9Z)/0:0) + Dihomo-gamma-Linolenoyl-CoA => Coenzyme A + TG(20:2(11Z,14Z)/14:1(9Z)/20:3(8Z,11Z,14Z)); catalyst: Diacylglycerol O-acyltransferase 1 (DGAT1)

Linked pathways
Glycolysis via Dihydroxyacetone phosphate

References
PMID 18238778, PMID 21873652, PMID 16214399, PMID 8944226, PMID 24549054, PMID 7772607, PMID 14702039, PMID 17974005

Pathway: De Novo Triacylglycerol Biosynthesis TG(20:2(11Z,14Z)/14:1(9Z)/20:3(8Z,11Z,14Z)) (SMP0034523, PW035425)